1211813.139 (emmamglass/ProbioticsAndWomensHealth): beta-Alanine metabolism
Organism: Alistipes ihumii AP11
4 reactions and 7 genes.
The model file names no subsystems; reactions are grouped by the subsystem or pathway that their identifiers have in BiGG, VMH, KEGG or MetaCyc, so a group may be only a fragment of its pathway.
Gene identifiers with a prefix, such as ald:GFH31_12175, appear to be sequence matches in KEGG and can belong to other species.

- L-Aspartate + H+ -> beta-Alanine + CO2 in the cytosol. L-Aspartate 1-Carboxy-Lyase (Beta-Alanine-Forming) (EC 4.1.1.11, 4.1.1.15), encoded by ald:GFH31_12175 or ald:GFH31_02175.
- beta-Alanine + ATP + Pantoate -> PAN + PPi + AMP + 2 H+ in the cytosol. Pantoate:Beta-Alanine Ligase (Amp-Forming) (EC 6.3.2.1), encoded by ald:GFH31_02170.
- 3-Aminopropanal + H2O + NAD <-> NADH + 2 H+ + beta-Alanine in the cytosol. 3-aminopropanal:NAD+ oxidoreductase (EC 1.2.1.-, 1.2.1.19, 1.2.1.3), encoded by buy:D8S85_09550.
- Acrylyl-CoA + FADH2 -> FAD + Propionyl-CoA in the cytosol. Propanoyl-Coa:(Acceptor) 2,3-Oxidoreductase (EC 1.3.99.3), encoded by lbj:LBJ_1648 or dalk:DSCA_58830 or psyt:DSAG12_01122.

Genes: ald:GFH31_02170, ald:GFH31_12175, ald:GFH31_02175, lbj:LBJ_1648, dalk:DSCA_58830, psyt:DSAG12_01122, buy:D8S85_09550